One subsystem of Recon1 (opencobra/cobratoolbox), a genome-scale metabolic model of Homo sapiens: 9 reactions and 4 genes.

reaction | equation | compartment | EC | gene rule | PMID
Pyridoxal dehydrogenase | H2O + dioxygen + pyridoxal → hydrogen peroxide + 4-pyridoxic acid | cytosol | 1.2.3.8 | AOX1 | -
Pyridoxamine kinase | ATP(4-) + Pyridoxamine → H+ + ADP + Pyridoxamine 5'-phosphate | cytosol | 2.7.1.35 | PDXK | -
Hypothetical enyme | H2O + Pyridoxamine 5'-phosphate → phosphate + Pyridoxamine | cytosol | 3.1.3.74 | PDXP | -
PYAM5POr | H2O + dioxygen + Pyridoxamine 5'-phosphate ⇌ hydrogen peroxide + ammonium + Pyridoxal 5'-phosphate | cytosol | - | PNPO | -
Pyridoxal 5-phosphate phosphatase | H2O + Pyridoxal 5'-phosphate → phosphate + pyridoxal | cytosol | 3.1.3.74 | PDXP | -
Pyridoxal kinase | ATP(4-) + pyridoxal → H+ + ADP + Pyridoxal 5'-phosphate | cytosol | 2.7.1.35 | PDXK | -
PDX5PO | dioxygen + Pyridoxine 5'-phosphate ⇌ hydrogen peroxide + Pyridoxal 5'-phosphate | cytosol | - | PNPO | -
Pyridoxine kinase | ATP(4-) + pyridoxine → H+ + ADP + Pyridoxine 5'-phosphate | cytosol | 2.7.1.35 | PDXK | -
Pyridoxine 5-phosphate phosphatase | H2O + Pyridoxine 5'-phosphate → phosphate + pyridoxine | cytosol | 3.1.3.74 | PDXP | -

Subsystem: Vitamin B6 Metabolism